Propanoate metabolism - Microbacterium sp. HA-8
KEGG pathway mici00640
Organism: Microbacterium sp. HA-8 (Prokaryotes > Bacteria > Actinomycetota > Microbacterium)
Genes are placed on KEGG's reference pathway by orthology. The organism may not use every step.
Class: Metabolism > Carbohydrate metabolism

## Reactions
- Propanoyl-CoA <=> Propenoyl-CoA. Propanoyl-CoA + Oxygen <=> Propenoyl-CoA + Hydrogen peroxide (R12356, EC 1.3.3.6). Catalysed by acyl-CoA oxidase: AB2L57_00815.
- Propenoyl-CoA <=> 3-Hydroxypropionyl-CoA. 3-Hydroxypropionyl-CoA <=> Propenoyl-CoA + H2O (R03045, EC 4.2.1.17). Catalysed by enoyl-CoA hydratase: AB2L57_16175.
- 3-Oxopropanoate => Acetyl-CoA. 3-Oxopropanoate + CoA + NAD+ <=> Acetyl-CoA + CO2 + NADH + H+ (R00705, EC 1.2.1.18, 1.2.1.27). Catalysed by malonate-semialdehyde dehydrogenase (acetylating) / methylmalonate-semialdehyde dehydrogenase: AB2L57_02645.
- 3-Oxopropanoate => Acetyl-CoA. 3-Oxopropanoate + CoA + NADP+ <=> Acetyl-CoA + CO2 + NADPH + H+ (R00706, EC 1.2.1.18). Catalysed by malonate-semialdehyde dehydrogenase (acetylating) / methylmalonate-semialdehyde dehydrogenase: AB2L57_02645.
- Propanoyl-CoA => (S)-Methylmalonyl-CoA. ATP + Propanoyl-CoA + HCO3- <=> ADP + Orthophosphate + (S)-Methylmalonyl-CoA (R01859, EC 6.4.1.3). Catalysed by acetyl-CoA/propionyl-CoA/long-chain acyl-CoA carboxylase, biotin carboxylase, biotin carboxyl carrier protein: AB2L57_13565; propionyl-CoA/long-chain acyl-CoA carboxylase carboxyl transferase subunit: AB2L57_13530.
- Oxaloacetate + Propanoyl-CoA <=> 2-Methylcitrate. 2-Methylcitrate + CoA <=> Propanoyl-CoA + Oxaloacetate + H2O (R00931, EC 2.3.3.5). Catalysed by 2-methylcitrate synthase: AB2L57_16200.
- 2-Methylcitrate => (Z)-But-2-ene-1,2,3-tricarboxylate. 2-Methylcitrate <=> (Z)-But-2-ene-1,2,3-tricarboxylate + H2O (R04424, EC 4.2.1.79). Catalysed by 2-methylcitrate dehydratase: AB2L57_16210.
- (Z)-But-2-ene-1,2,3-tricarboxylate <=> (2S,3R)-3-Hydroxybutane-1,2,3-tricarboxylate. (2S,3R)-3-Hydroxybutane-1,2,3-tricarboxylate <=> (Z)-But-2-ene-1,2,3-tricarboxylate + H2O (R04425, EC 4.2.1.99). Catalysed by aconitate hydratase A / 2-methylisocitrate dehydratase: AB2L57_12030.
- (2S,3R)-3-Hydroxybutane-1,2,3-tricarboxylate <=> Succinate. (2S,3R)-3-Hydroxybutane-1,2,3-tricarboxylate <=> Pyruvate + Succinate (R00409, EC 4.1.3.30). Catalysed by isocitrate/methylisocitrate lyase: AB2L57_14545; methylisocitrate lyase: prpB (AB2L57_16205).
- Propanoyl-CoA <=> Propionyladenylate. Propionyladenylate + CoA <=> AMP + Propanoyl-CoA (R00926, EC 6.2.1.1). Catalysed by acetyl-CoA synthetase: acs (AB2L57_14060).
- Propionyladenylate <=> Propanoate. ATP + Propanoate <=> Diphosphate + Propionyladenylate (R01354, EC 6.2.1.1). Catalysed by acetyl-CoA synthetase: acs.
- Propanoyl phosphate <=> Propanoyl-CoA. Propanoyl-CoA + Orthophosphate <=> Propanoyl phosphate + CoA (R00921, EC 2.3.1.8). Catalysed by phosphate acetyltransferase: pta (AB2L57_14165).
- Thiamin diphosphate + 2-Oxobutanoate => 2-(alpha-Hydroxypropyl)thiamine diphosphate. 2-Oxobutanoate + Thiamin diphosphate <=> 2-(alpha-Hydroxypropyl)thiamine diphosphate + CO2 (R10996, EC 1.2.4.4). Catalysed by 2-oxoisovalerate dehydrogenase E1 component subunit alpha: AB2L57_11375, AB2L57_17045; 2-oxoisovalerate dehydrogenase E1 component subunit beta: AB2L57_11380, AB2L57_17040; 2-oxoisovalerate dehydrogenase E1 component: AB2L57_01825.
- 2-(alpha-Hydroxypropyl)thiamine diphosphate + Enzyme N6-(lipoyl)lysine <=> Enzyme N6-(S-propyldihydrolipoyl)lysine + Thiamin diphosphate (R10997, EC 1.2.4.4). Catalysed by 2-oxoisovalerate dehydrogenase E1 component subunit alpha: AB2L57_11375, AB2L57_17045; 2-oxoisovalerate dehydrogenase E1 component subunit beta: AB2L57_11380, AB2L57_17040; 2-oxoisovalerate dehydrogenase E1 component: AB2L57_01825.
- Enzyme N6-(S-propyldihydrolipoyl)lysine => Enzyme N6-(dihydrolipoyl)lysine + Propanoyl-CoA. Propanoyl-CoA + Enzyme N6-(dihydrolipoyl)lysine <=> CoA + Enzyme N6-(S-propyldihydrolipoyl)lysine (R10998, EC 2.3.1.168). Catalysed by 2-oxoisovalerate dehydrogenase E2 component (dihydrolipoyl transacylase): AB2L57_11385, AB2L57_17035.
- Enzyme N6-(dihydrolipoyl)lysine => Enzyme N6-(lipoyl)lysine. Enzyme N6-(dihydrolipoyl)lysine + NAD+ <=> Enzyme N6-(lipoyl)lysine + NADH + H+ (R07618, EC 1.8.1.4). Catalysed by dihydrolipoyl dehydrogenase: lpdA (AB2L57_01155), lpdA (AB2L57_08295), lpdA (AB2L57_12110).
- Propanoate <=> Propanoyl phosphate. ATP + Propanoate <=> ADP + Propanoyl phosphate (R01353, EC 2.7.2.1). Catalysed by acetate kinase: AB2L57_02020, AB2L57_14160.
- beta-Alanine <=> 3-Oxopropanoate. beta-Alanine + 2-Oxoglutarate <=> 3-Oxopropanoate + L-Glutamate (R00908, EC 2.6.1.19). Catalysed by 4-aminobutyrate aminotransferase / (S)-3-amino-2-methylpropionate transaminase / 5-aminovalerate transaminase: gabT (AB2L57_14525).
- Acetyl-CoA => Malonyl-CoA. ATP + Acetyl-CoA + HCO3- <=> ADP + Orthophosphate + Malonyl-CoA (R00742, EC 6.4.1.2). Catalysed by acetyl-CoA/propionyl-CoA/long-chain acyl-CoA carboxylase, biotin carboxylase, biotin carboxyl carrier protein: AB2L57_13565.
- (S)-Methylmalonate semialdehyde => Propanoyl-CoA. (S)-Methylmalonate semialdehyde + CoA + NAD+ <=> Propanoyl-CoA + CO2 + NADH + H+ (R00935, EC 1.2.1.27). Catalysed by malonate-semialdehyde dehydrogenase (acetylating) / methylmalonate-semialdehyde dehydrogenase: AB2L57_02645.
- Succinate <=> Succinyl-CoA. ATP + Succinate + CoA <=> ADP + Orthophosphate + Succinyl-CoA (R00405, EC 6.2.1.5). Catalysed by succinyl-CoA synthetase alpha subunit: sucD (AB2L57_04850); succinyl-CoA synthetase beta subunit: sucC (AB2L57_04845).
- 2-Hydroxybutanoic acid <=> 2-Oxobutanoate. 2-Hydroxybutanoic acid + NAD+ <=> 2-Oxobutanoate + NADH + H+ (R01000, EC 1.1.1.27). Catalysed by L-lactate dehydrogenase: AB2L57_01475.

## Modules complete in this genome
- Methylcitrate cycle (M00982)
